Bacillus_anthracis_str._'Ames_Ancestor'_SEED_model (yw595/SEED): Common Pathway For Synthesis of Aromatic Compounds (DAHP synthase to chorismate)
Organism: Bacillus anthracis str. 'Ames Ancestor'
7 reactions and 8 genes.

reaction | equation | compartment | EC | gene rule | PMID
rxn01332: Phosphoenolpyruvate:D-erythrose-4-phosphate | H2O + Phosphoenolpyruvate + D-Erythrose4-phosphate -> Phosphate + H+ + DAHP | cytosol | 4.1.2.15 | peg.3027 | -
rxn02212: 2-Dehydro-3-deoxy-D-arabino-heptonate 7-phosphate phosphate-lyase | DAHP -> Phosphate + H+ + 5-Dehydroquinate | cytosol | 4.2.3.4 | peg.1724 | -
rxn02213: 3-Dehydroquinate hydro-lyase | 5-Dehydroquinate -> H2O + 3-Dehydroshikimate | cytosol | 4.2.1.10 | peg.4385 | -
rxn01740: Shikimate:NADP+ 5-oxidoreductase | NADP + Shikimate <-> NADPH + H+ + 3-Dehydroshikimate | cytosol | 1.1.1.282 | peg.4517 | -
rxn01739: ATP:shikimate 3-phosphotransferase | ATP + Shikimate <-> ADP + 3-phosphoshikimate | cytosol | 2.7.1.71 | peg.4418 | -
rxn02476: Phosphoenolpyruvate:3-phosphoshikimate | Phosphoenolpyruvate + 3-phosphoshikimate <-> Phosphate + H+ + 5-O--1-Carboxyvinyl-3-phosphoshikimate | cytosol | 2.5.1.19 | peg.3022 | -
rxn01255: 5-O-(1-Carboxyvinyl)-3-phosphoshikimate phosphate-lyase | 5-O--1-Carboxyvinyl-3-phosphoshikimate -> Phosphate + H+ + Chorismate | cytosol | 4.2.3.5 | (peg.1723) or (peg.3025) | -

Genes: peg.3022, peg.1724, peg.3027, peg.4418, peg.4517, peg.4385, peg.1723, peg.3025